De Novo Triacylglycerol Biosynthesis TG(22:2(13Z,16Z)/22:4(7Z,10Z,13Z,16Z)/18:4(6Z,9Z,12Z,15Z)) (SMP0025151, PW026026)

Organism: Homo sapiens
Category: Metabolic

Summary:
A triglyceride (TG, triacylglycerol, TAG, or triacylglyceride) is an ester derived from glycerol and three fatty acids. Triglycerides are the main constituents of body fat in humans and other animals, as well as vegetable fat. They are also present in the blood to enable the bidirectional transference of adipose fat and blood glucose from the liver, and are a major component of human skin oils. (Wikipedia) De novo biosynthesis of triglycerides is also known as the phosphatidic acid pathway, and it is mainly associated with the liver and adipose tissue. All membrane-localized enzymes are coloured dark green in the image. First, dihydroxyacetone phosphate (or glycerone phosphate) from glycolysis is used by the cytosolic enzyme glycerol-3-phosphate dehydrogenase [NAD(+)] to synthesize sn-glycerol 3-phosphate. Second, the mitochondrial outer membrane enzyme glycerol-3-phosphate acyltransferase esterifies an acyl-group to the sn-1 position of sn-glycerol 3-phosphate to form 1-acyl-sn-glycerol 3-phosphate (lysophosphatidic acid or LPA). The next three steps are localized to the endoplasmic reticulum membrane. The enzyme 1-acyl-sn-glycerol-3-phosphate acyltransferase converts LPA into phosphatidic acid (1,2-diacyl-sn-glycerol 3-phosphate) by esterifying an acyl-group to the sn-2 position of the glycerol backbone. Next, magnesium-dependent phosphatidate phosphatase catalyzes the conversion of phosphatidic acid into diacylglycerol. Last, the enzyme diacylglycerol O-acyltransferase synthesizes triacylglycerol from diacylglycerol and a fatty acyl-CoA.

Proteins:
Glycerol-3-phosphate acyltransferase 1, mitochondrial (GPAM, Q9HCL2); Glycerol-3-phosphate dehydrogenase [NAD(+)], cytoplasmic (GPD1, P21695); 1-acyl-sn-glycerol-3-phosphate acyltransferase alpha (AGPAT1, Q99943); Diacylglycerol O-acyltransferase 1 (DGAT1, O75907); Phosphatidate phosphatase LPIN1 (LPIN1, Q14693)

Metabolites:
Adrenoyl-CoA; Coenzyme A; DG(22:2(13Z,16Z)/22:4(7Z,10Z,13Z,16Z)/0:0); Dihydroxyacetone phosphate; Docosadienoyl-CoA; Glycerol 3-phosphate; Hydrogen Ion; LPA(22:2(13Z,16Z)/0:0); NAD; NADH; PA(22:2(13Z,16Z)/22:4(7Z,10Z,13Z,16Z)); Phosphate; Stearidonoyl-CoA; TG(22:2(13Z,16Z)/22:4(7Z,10Z,13Z,16Z)/18:4(6Z,9Z,12Z,15Z)); Water

Reactions:
1. NADH + Dihydroxyacetone phosphate + Hydrogen Ion => NAD + Glycerol 3-phosphate; catalysed by Glycerol-3-phosphate dehydrogenase [NAD(+)], cytoplasmic (GPD1)
2. Docosadienoyl-CoA + Glycerol 3-phosphate => Coenzyme A + LPA(22:2(13Z,16Z)/0:0); catalysed by Glycerol-3-phosphate acyltransferase 1, mitochondrial (GPAM)
3. LPA(22:2(13Z,16Z)/0:0) + Adrenoyl-CoA => Coenzyme A + PA(22:2(13Z,16Z)/22:4(7Z,10Z,13Z,16Z)); catalysed by 1-acyl-sn-glycerol-3-phosphate acyltransferase alpha (AGPAT1)
4. Water + PA(22:2(13Z,16Z)/22:4(7Z,10Z,13Z,16Z)) => DG(22:2(13Z,16Z)/22:4(7Z,10Z,13Z,16Z)/0:0) + Phosphate; catalysed by Phosphatidate phosphatase LPIN1 (LPIN1)
5. DG(22:2(13Z,16Z)/22:4(7Z,10Z,13Z,16Z)/0:0) + Stearidonoyl-CoA => Coenzyme A + TG(22:2(13Z,16Z)/22:4(7Z,10Z,13Z,16Z)/18:4(6Z,9Z,12Z,15Z)); catalysed by Diacylglycerol O-acyltransferase 1 (DGAT1)

Linked pathways:
Glycolysis via Dihydroxyacetone phosphate

References:
PMID 18238778, PMID 21873652, PMID 16214399, PMID 8944226, PMID 24549054, PMID 7772607, PMID 14702039, PMID 17974005